# Biosynthesis of secondary metabolites - Vulpes vulpes (red fox) (part 3 of 3)
KEGG pathway vvp01110
Organism: Vulpes vulpes (red fox) (Eukaryotes > Animals > Mammals > Carnivora)
The steps and any description are KEGG's general ones. This genome's genes are matched to them by orthology.

## Further reactions
  L-2-Aminoadipate 6-semialdehyde <=> N6-(L-1,3-Dicarboxypropyl)-L-lysine. N6-(L-1,3-Dicarboxypropyl)-L-lysine + NAD+ + H2O <=> L-Glutamate + L-2-Aminoadipate 6-semialdehyde + NADH + H+ (R02313, EC 1.5.1.9). Catalysed by alpha-aminoadipic semialdehyde synthase: AASS (112910607).
  N6-(L-1,3-Dicarboxypropyl)-L-lysine <=> L-Lysine. N6-(L-1,3-Dicarboxypropyl)-L-lysine + NADP+ + H2O <=> L-Lysine + 2-Oxoglutarate + NADPH + H+ (R00716, EC 1.5.1.8). Catalysed by alpha-aminoadipic semialdehyde synthase: AASS.
  L-2-Aminoadipate <=> L-2-Aminoadipate 6-semialdehyde. L-2-Aminoadipate 6-semialdehyde + NAD+ + H2O <=> L-2-Aminoadipate + NADH + H+ (R03102, EC 1.2.1.31). Catalysed by aldehyde dehydrogenase family 7 member A1: ALDH7A1.
  L-2-Aminoadipate <=> L-2-Aminoadipate 6-semialdehyde. L-2-Aminoadipate 6-semialdehyde + NADP+ + H2O <=> L-2-Aminoadipate + NADPH + H+ (R03103, EC 1.2.1.31). Catalysed by aldehyde dehydrogenase family 7 member A1: ALDH7A1.
  Cephalosporin C <=> (7R)-7-(5-Carboxy-5-oxopentanoyl)aminocephalosporinate. Cephalosporin C + H2O + Oxygen <=> (7R)-7-(5-Carboxy-5-oxopentanoyl)aminocephalosporinate + Ammonia + Hydrogen peroxide (R07400, EC 1.4.3.3). Catalysed by D-amino-acid oxidase: DAO (112910502).
  S-Adenosyl-L-methionine <=> S-Adenosylmethioninamine. S-Adenosyl-L-methionine + H+ <=> S-Adenosylmethioninamine + CO2 (R00178, EC 4.1.1.50). Catalysed by S-adenosylmethionine decarboxylase: AMD1 (112925179).
  L-Arginine <=> Urea + L-Ornithine. L-Arginine + H2O <=> L-Ornithine + Urea (R00551, EC 3.5.3.1). Catalysed by arginase: ARG1 (112913556), ARG2 (112927193).
  L-Arginine <=> L-Citrulline. 2 L-Arginine + 4 Oxygen + 3 NADPH + 3 H+ <=> 2 Nitric oxide + 2 L-Citrulline + 3 NADP+ + 4 H2O (R00557, EC 1.14.13.39). Catalysed by nitric-oxide synthase, brain: NOS1 (112932933); nitric-oxide synthase, inducible: NOS2 (112933146); nitric-oxide synthase, endothelial: NOS3 (112916218).
  L-Arginine <=> Agmatine. L-Arginine <=> Agmatine + CO2 (R00566, EC 4.1.1.19). Catalysed by arginine decarboxylase: AZIN2 (112931818).
  Propanoyl-CoA <=> (S)-Methylmalonyl-CoA. ATP + Propanoyl-CoA + HCO3- <=> ADP + Orthophosphate + (S)-Methylmalonyl-CoA (R01859, EC 6.4.1.3). Catalysed by propionyl-CoA carboxylase alpha subunit: PCCA (112923807); propionyl-CoA carboxylase beta subunit: PCCB (112932523).
  Isocitrate <=> 2-Oxoglutarate. Isocitrate + NAD+ <=> 2-Oxoglutarate + CO2 + NADH + H+ (R00709, EC 1.1.1.41). Catalysed by isocitrate dehydrogenase (NAD+): IDH3G (112911457), IDH3A (112920902), IDH3B (112930109), 112934721.
  Isocitrate <=> Oxalosuccinate. Isocitrate + NADP+ <=> Oxalosuccinate + NADPH + H+ (R01899, EC 1.1.1.42). Catalysed by isocitrate dehydrogenase: IDH2 (112921603), IDH1 (112922604).
  Oxalosuccinate <=> 2-Oxoglutarate. Oxalosuccinate <=> 2-Oxoglutarate + CO2 (R00268, EC 1.1.1.42). Catalysed by isocitrate dehydrogenase: IDH2, IDH1.
  (S)-Malate <=> Fumarate. (S)-Malate <=> Fumarate + H2O (R01082, EC 4.2.1.2). Catalysed by fumarate hydratase, class II: FH (112923515).
  D-Glucose 1-phosphate <=> alpha-D-Glucose 6-phosphate (R00959, EC 5.4.2.2). Catalysed by phosphoglucomutase: PGM1 (112926066); phosphoglucomutase / phosphopentomutase: PGM2 (112919204).
  alpha-D-Glucose 6-phosphate <=> beta-D-Glucose 6-phosphate (R02739, EC 5.3.1.9). Catalysed by glucose-6-phosphate isomerase: GPI (112928437).
  beta-D-Glucose 6-phosphate <=> D-Glucono-1,5-lactone 6-phosphate. beta-D-Glucose 6-phosphate + NADP+ <=> D-Glucono-1,5-lactone 6-phosphate + NADPH + H+ (R02736, EC 1.1.1.363, 1.1.1.49). Catalysed by glucose-6-phosphate 1-dehydrogenase: G6PD (112911509); hexose-6-phosphate dehydrogenase: H6PD (112924670).
  D-Glucono-1,5-lactone 6-phosphate <=> 6-Phospho-D-gluconate. D-Glucono-1,5-lactone 6-phosphate + H2O <=> 6-Phospho-D-gluconate (R02035, EC 3.1.1.31). Catalysed by 6-phosphogluconolactonase: PGLS (112913106); hexose-6-phosphate dehydrogenase: H6PD.
  6-Phospho-D-gluconate <=> D-Ribulose 5-phosphate. 6-Phospho-D-gluconate + NADP+ <=> D-Ribulose 5-phosphate + CO2 + NADPH + H+ (R01528, EC 1.1.1.44). Catalysed by 6-phosphogluconate dehydrogenase: PGD (112929731).
  6-Phospho-D-gluconate <=> D-Ribulose 5-phosphate. 6-Phospho-D-gluconate + NAD+ <=> D-Ribulose 5-phosphate + CO2 + NADH + H+ (R10221, EC 1.1.1.343). Catalysed by 6-phosphogluconate dehydrogenase: PGD.
  beta-D-Glucose 6-phosphate <=> D-Glucono-1,5-lactone 6-phosphate. beta-D-Glucose 6-phosphate + NAD+ <=> D-Glucono-1,5-lactone 6-phosphate + NADH + H+ (R10907, EC 1.1.1.363). Catalysed by glucose-6-phosphate 1-dehydrogenase: G6PD.
  alpha-D-Glucose 6-phosphate <=> beta-D-Fructose 6-phosphate (R02740, EC 5.3.1.9). Catalysed by glucose-6-phosphate isomerase: GPI.
  alpha-D-Glucose 6-phosphate <=> D-Fructose 6-phosphate (R13199, EC 5.3.1.9). Catalysed by glucose-6-phosphate isomerase: GPI.
  D-Glucose 1-phosphate <=> D-Glucose 6-phosphate (R08639, EC 5.4.2.2). Catalysed by phosphoglucomutase: PGM1.
  D-Glucose 6-phosphate <=> D-Glucose. ATP + D-Glucose <=> ADP + D-Glucose 6-phosphate (R00299, EC 2.7.1.1, 2.7.1.2). Catalysed by hexokinase: HK2 (112916701), HKDC1 (112923912), HK1 (112923920), HK3 (112925741); glucokinase: GCK (112911707).
  D-Glucono-1,5-lactone <=> D-Gluconic acid. D-Glucono-1,5-lactone + H2O <=> D-Gluconic acid (R01519, EC 3.1.1.17). Catalysed by gluconolactonase: RGN (112907278).
  D-Gluconic acid <=> 6-Phospho-D-gluconate. ATP + D-Gluconic acid <=> ADP + 6-Phospho-D-gluconate (R01737, EC 2.7.1.12). Catalysed by gluconokinase: IDNK (112911621).
  D-Glucose 6-phosphate <=> D-Glucose. D-Glucose 6-phosphate + H2O <=> D-Glucose + Orthophosphate (R00303, EC 3.1.3.9). Catalysed by glucose-6-phosphatase: G6PC3 (112910664), G6PC1 (112910824), G6PC2 (112916524).
  D-Glucose 6-phosphate <=> D-Fructose 6-phosphate (R00771, EC 5.3.1.9). Catalysed by glucose-6-phosphate isomerase: GPI.
  D-Glucose 6-phosphate <=> 1D-myo-Inositol 3-phosphate (R07324, EC 5.5.1.4). Catalysed by myo-inositol-1-phosphate synthase: ISYNA1 (112913085).
  1D-myo-Inositol 3-phosphate <=> myo-Inositol. 1D-myo-Inositol 3-phosphate + H2O <=> myo-Inositol + Orthophosphate (R01187, EC 3.1.3.25). Catalysed by myo-inositol-1(or 4)-monophosphatase: IMPA2 (112925300), IMPA1 (112930607).
  Starch <=> D-Glucose 1-phosphate. Starch + Orthophosphate <=> Amylose + D-Glucose 1-phosphate (R02111, EC 2.4.1.1). Catalysed by glycogen phosphorylase: PYGL (112921440), PYGM (112924300), PYGB (112933248); glycogen debranching enzyme: AGL (112918465).
  Starch <=> Maltose + Dextrin. Starch <=> Dextrin + Maltose (R02112, EC 3.2.1.1). Catalysed by alpha-amylase: 112918226.
  Maltodextrin <=> Maltose. Maltodextrin + H2O <=> Maltose (R11262, EC 3.2.1.1). Catalysed by alpha-amylase: 112918226.
  alpha,alpha-Trehalose <=> D-Glucose. alpha,alpha-Trehalose + H2O <=> 2 D-Glucose (R00010, EC 3.2.1.28). Catalysed by alpha,alpha-trehalase: TREH (112920345).
  Succinate <=> Succinyl-CoA. GTP + Succinate + CoA <=> GDP + Orthophosphate + Succinyl-CoA (R00432, EC 6.2.1.4). Catalysed by succinyl-CoA synthetase alpha subunit: SUCLG1 (112916690); succinyl-CoA synthetase beta subunit: SUCLG2 (112909173), SUCLA2 (112933933).
  Succinate <=> Succinyl-CoA. ITP + Succinate + CoA <=> IDP + Orthophosphate + Succinyl-CoA (R00727, EC 6.2.1.4). Catalysed by succinyl-CoA synthetase alpha subunit: SUCLG1; succinyl-CoA synthetase beta subunit: SUCLG2, SUCLA2.
  Succinate <=> Fumarate. Quinone + Succinate <=> Hydroquinone + Fumarate (R02164, EC 1.3.5.1). Catalysed by succinate dehydrogenase (ubiquinone) flavoprotein subunit: SDHA (112935451); succinate dehydrogenase (ubiquinone) iron-sulfur subunit: SDHB (112929796); succinate dehydrogenase (ubiquinone) cytochrome b560 subunit: SDHC (112910067), 112925062; succinate dehydrogenase (ubiquinone) membrane anchor subunit: SDHD (112925986).
  L-Threonine <=> Glycine. L-Threonine <=> Glycine + Acetaldehyde (R00751, EC 4.1.2.48). Catalysed by threonine aldolase: 112920667.
  L-Threonine <=> 2-Oxobutanoate. L-Threonine <=> 2-Oxobutanoate + Ammonia (R00996, EC 4.3.1.19). Catalysed by L-serine/L-threonine ammonia-lyase: SDSL, SDS.
  Fe-coproporphyrin III <=> Coproporphyrin III. Fe-coproporphyrin III + 2 H+ <=> Coproporphyrin III + Fe2+ (R11329, EC 4.99.1.9). Catalysed by protoporphyrin/coproporphyrin ferrochelatase: FECH.
  Aminofructose 6-phosphate <=> Iminoerythrose 4-phosphate. Aminofructose 6-phosphate + D-Ribose 5-phosphate <=> Iminoerythrose 4-phosphate + Sedoheptulose 7-phosphate (R06590, EC 2.2.1.1). Catalysed by transketolase: TKT, TKTL1, 112923857.
  Cadaverine <=> 5-Aminopentanal. Cadaverine + H2O + Oxygen <=> 5-Aminopentanal + Ammonia + Hydrogen peroxide (R06740, EC 1.4.3.21). Catalysed by primary-amine oxidase: AOC2, AOC3.
  AMP <=> ADP. ADP + H2O <=> AMP + Orthophosphate (R00122, EC 3.6.1.5). Catalysed by apyrase: ENTPD8, ENTPD1, ENTPD3.
  AMP <=> ADP. ATP + AMP <=> 2 ADP (R00127, EC 2.7.4.3). Catalysed by adenylate kinase: AK4 (112907921), 112911845, AK5 (112924460), AK1 (112927915), AK8 (112928003), AK7 (112930239), AK2 (112931743); adenylate kinase: AK6 (112908199), 112918386; adenylate/nucleoside-diphosphate kinase: AK9.
  AMP <=> IMP. AMP + H2O <=> IMP + Ammonia (R00181, EC 3.5.4.6). Catalysed by AMP deaminase: AMPD1 (112916827), AMPD2 (112918270), AMPD3 (112927068).
  IMP <=> 1-(5'-Phosphoribosyl)-5-formamido-4-imidazolecarboxamide. IMP + H2O <=> 1-(5'-Phosphoribosyl)-5-formamido-4-imidazolecarboxamide (R01127, EC 3.5.4.10). Catalysed by phosphoribosylaminoimidazolecarboxamide formyltransferase / IMP cyclohydrolase: ATIC (112922580).
  IMP <=> Xanthosine 5'-phosphate. IMP + NAD+ + H2O <=> Xanthosine 5'-phosphate + NADH + H+ (R01130, EC 1.1.1.205). Catalysed by IMP dehydrogenase: IMPDH2 (112911784), IMPDH1 (112928904).
  Xanthosine 5'-phosphate <=> Xanthine. Xanthosine 5'-phosphate + Diphosphate <=> Xanthine + 5-Phospho-alpha-D-ribose 1-diphosphate (R02142, EC 2.4.2.8). Catalysed by hypoxanthine phosphoribosyltransferase: HPRT1 (112907865), 112927879.
  Xanthosine 5'-phosphate <=> Xanthosine. Xanthosine 5'-phosphate + H2O <=> Xanthosine + Orthophosphate (R02719, EC 3.1.3.5). Catalysed by 5'-nucleotidase: NT5C1A (112908202), NT5C2 (112915593), NT5C (112920781), NT5M (112924969), NT5C1B (112932132); 5'-nucleotidase: NT5E (112926432).
  Xanthosine <=> Xanthine. Xanthosine + Orthophosphate <=> Xanthine + alpha-D-Ribose 1-phosphate (R02297, EC 2.4.2.1). Catalysed by purine-nucleoside phosphorylase: PNP (112914844).
  AMP <=> ADP. Nucleoside triphosphate + AMP <=> NDP + ADP (R00333, EC 2.7.4.10). Catalysed by nucleoside-triphosphate--adenylate kinase: 112910958, AK3 (112922146), 112932420.
  L-Asparagine <=> L-Aspartate. L-Asparagine + H2O <=> L-Aspartate + Ammonia (R00485, EC 3.5.1.1). Catalysed by L-asparaginase / beta-aspartyl-peptidase: ASRGL1 (112924377).
  Sulfate <=> Adenylyl sulfate. ATP + Sulfate <=> Diphosphate + Adenylyl sulfate (R00529, EC 2.7.7.4). Catalysed by 3'-phosphoadenosine 5'-phosphosulfate synthase: PAPSS2 (112931985), PAPSS1 (112934193).
  L-Asparagine <=> L-Aspartate. ATP + L-Aspartate + L-Glutamine + H2O <=> AMP + Diphosphate + L-Asparagine + L-Glutamate (R00578, EC 6.3.5.4). Catalysed by asparagine synthase (glutamine-hydrolysing): ASNS (112923917).
  N-Acetylornithine <=> L-Ornithine. N-Acetylornithine + H2O <=> Acetate + L-Ornithine (R00669, EC 3.5.1.14). Catalysed by aminoacylase: ACY1 (112910690).
  (S)-Lactate <=> Pyruvate. (S)-Lactate + NAD+ <=> Pyruvate + NADH + H+ (R00703, EC 1.1.1.27). Catalysed by L-lactate dehydrogenase: 112911557, 112911560, LDHB (112917225), 112919141, 112921337, 112927225, 112933638, 112935118.
  Ethanol <=> Acetaldehyde. Ethanol + NADP+ <=> Acetaldehyde + NADPH + H+ (R00746, EC 1.1.1.2). Catalysed by alcohol dehydrogenase (NADP+): AKR1A1 (112914782).
  Ethanol <=> Acetaldehyde. Ethanol + NAD+ <=> Acetaldehyde + NADH + H+ (R00754, EC 1.1.1.1). Catalysed by S-(hydroxymethyl)glutathione dehydrogenase / alcohol dehydrogenase: 112932644; alcohol dehydrogenase 1/7: 112932667.
  5-Phosphoribosylamine <=> 5-Phospho-alpha-D-ribose 1-diphosphate. 5-Phosphoribosylamine + Diphosphate + L-Glutamate <=> L-Glutamine + 5-Phospho-alpha-D-ribose 1-diphosphate + H2O (R01072, EC 2.4.2.14). Catalysed by amidophosphoribosyltransferase: PPAT (112923710).
  L-Leucine <=> 4-Methyl-2-oxopentanoate. L-Leucine + 2-Oxoglutarate <=> 4-Methyl-2-oxopentanoate + L-Glutamate (R01090, EC 2.6.1.42). Catalysed by branched-chain amino acid aminotransferase: BCAT1, BCAT2.
  Butanoyl-CoA <=> Crotonoyl-CoA. Butanoyl-CoA + FAD <=> FADH2 + Crotonoyl-CoA (R01175, EC 1.3.3.6, 1.3.8.1, 1.3.8.7). Catalysed by acyl-CoA oxidase: ACOX3, ACOX1; butyryl-CoA dehydrogenase: ACADS (112932920); acyl-CoA dehydrogenase: ACADM (112924426); short-chain 2-methylacyl-CoA dehydrogenase: ACADSB (112928830).
  alpha-D-Glucose <=> beta-D-Glucose (R01602, EC 5.1.3.3). Catalysed by aldose 1-epimerase: GALM (112935281).
  beta-D-Glucose <=> beta-D-Glucose 6-phosphate. ATP + beta-D-Glucose <=> ADP + beta-D-Glucose 6-phosphate (R01600, EC 2.7.1.1, 2.7.1.2). Catalysed by hexokinase: HK2, HKDC1, HK1, HK3; glucokinase: GCK.
  beta-D-Glucose <=> beta-D-Glucose 6-phosphate. beta-D-Glucose + ADP <=> beta-D-Glucose 6-phosphate + AMP (R09086, EC 2.7.1.147). Catalysed by ADP-dependent glucokinase: ADPGK (112935284).
  alpha-D-Glucose <=> alpha-D-Glucose 6-phosphate. ATP + alpha-D-Glucose <=> ADP + alpha-D-Glucose 6-phosphate (R01786, EC 2.7.1.1, 2.7.1.2). Catalysed by hexokinase: HK2, HKDC1, HK1, HK3; glucokinase: GCK.
  (S)-3-Hydroxybutanoyl-CoA <=> Acetoacetyl-CoA. (S)-3-Hydroxybutanoyl-CoA + NAD+ <=> Acetoacetyl-CoA + NADH + H+ (R01975, EC 1.1.1.35). Catalysed by 3-hydroxyacyl-CoA dehydrogenase: HADH (112934205); enoyl-CoA hydratase / 3-hydroxyacyl-CoA dehydrogenase / 3,2-trans-enoyl-CoA isomerase: EHHADH (112926276).
  2-Hexaprenyl-3-methyl-5-hydroxy-6-methoxy-1,4-benzoquinone <=> Ubiquinone-6. 2-Hexaprenyl-3-methyl-5-hydroxy-6-methoxy-1,4-benzoquinone + S-Adenosyl-L-methionine <=> Ubiquinone-6 + S-Adenosyl-L-homocysteine (R02175, EC 2.1.1.64). Catalysed by polyprenyldihydroxybenzoate methyltransferase / 3-demethylubiquinol 3-O-methyltransferase: COQ3.
  Bilirubin <=> Bilirubin beta-diglucuronide. 2 UDP-glucuronate + Bilirubin <=> 2 UDP + Bilirubin beta-diglucuronide (R02389, EC 2.4.1.17). Catalysed by glucuronosyltransferase: 112923606, 112923639, UGT2A2 (112923689), 112923691, 112923692, 112923693, 112925443, 112925444, 112925445, 112925450, 112925451, 112925452, 112925484.
  Bilirubin beta-diglucuronide <=> D-Urobilinogen. Bilirubin beta-diglucuronide + 2 H2O + 3 Reduced acceptor <=> D-Urobilinogen + 2 D-Glucuronate + 3 Acceptor (R04979, EC 3.2.1.31). Catalysed by beta-glucuronidase: GUSB (112934116).
  Bilirubin <=> Biliverdin. Bilirubin + NAD+ <=> Biliverdin + NADH + H+ (R02391, EC 1.3.1.24). Catalysed by biliverdin reductase: BLVRA (112925818); biliverdin reductase / flavin reductase: BLVRB (112928368).
  Bilirubin <=> Biliverdin. Bilirubin + NADP+ <=> Biliverdin + NADPH + H+ (R02393, EC 1.3.1.24). Catalysed by biliverdin reductase: BLVRA; biliverdin reductase / flavin reductase: BLVRB.
  Prunasin <=> Mandelonitrile. Prunasin + H2O <=> Mandelonitrile + D-Glucose (R02558, EC 3.2.1.21). Catalysed by beta-glucosidase: 112918935.
  Long-chain acyl-CoA <=> Long-chain fatty acid. Long-chain acyl-CoA + H2O <=> Long-chain fatty acid + CoA (R09450, EC 3.1.2.2). Catalysed by acyl-coenzyme A thioesterase 1/2/4: ACOT4 (112927252); acyl-coenzyme A thioesterase THEM4: THEM4 (112907787); acyl-coenzyme A thioesterase 7: ACOT7 (112924697); acyl-coenzyme A thioesterase THEM5: THEM5 (112907785).
  Long-chain acyl-CoA <=> Long-chain alcohol. Long-chain acyl-CoA + 2 NADPH + 2 H+ <=> Long-chain alcohol + 2 NADP+ + CoA (R10104, EC 1.2.1.84). Catalysed by alcohol-forming fatty acyl-CoA reductase: FAR2 (112917183), FAR1 (112927049).
  Prunasin <=> Amygdalin. Prunasin + D-Glucose <=> Amygdalin + H2O (R02985, EC 3.2.1.21). Catalysed by beta-glucosidase: 112918935.
  (S)-3-Hydroxybutanoyl-CoA <=> Crotonoyl-CoA. (S)-3-Hydroxybutanoyl-CoA <=> Crotonoyl-CoA + H2O (R03026, EC 4.2.1.17). Catalysed by enoyl-CoA hydratase: ECHS1 (112928847); enoyl-CoA hydratase / 3-hydroxyacyl-CoA dehydrogenase / 3,2-trans-enoyl-CoA isomerase: EHHADH; enoyl-CoA hydratase / long-chain 3-hydroxyacyl-CoA dehydrogenase: HADHA (112908532).
  (S)-2-Methylbutanoyl-CoA <=> 2-Methylbut-2-enoyl-CoA. (S)-2-Methylbutanoyl-CoA + Acceptor <=> 2-Methylbut-2-enoyl-CoA + Reduced acceptor (R03172, EC 1.3.8.1, 1.3.8.5, 1.3.8.7). Catalysed by butyryl-CoA dehydrogenase: ACADS; acyl-CoA dehydrogenase: ACADM; short-chain 2-methylacyl-CoA dehydrogenase: ACADSB.
  Links (S)-2-Methylbutanoyl-CoA and CoA. (S)-2-Methylbutanoyl-CoA + Enzyme N6-(dihydrolipoyl)lysine <=> CoA + [Dihydrolipoyllysine-residue (2-methylpropanoyl)transferase] S-(2-methylbutanoyl)dihydrolipoyllysine (R03174, EC 2.3.1.168). Catalysed by 2-oxoisovalerate dehydrogenase E2 component (dihydrolipoyl transacylase): DBT (112918468).
  Lathosterol <=> 5alpha-Cholest-8-en-3beta-ol (R03353, EC 5.3.3.5). Catalysed by cholestenol Delta-isomerase: EBP.
  Calcidiol <=> Vitamin D3. Calcidiol + [Oxidized NADPH---hemoprotein reductase] + H2O <=> Vitamin D3 + [Reduced NADPH---hemoprotein reductase] + Oxygen (R03611, EC 1.14.14.24). Catalysed by vitamin D 25-hydroxylase: CYP2R1 (112927044).
  5-Phosphoribosylamine <=> 5'-Phosphoribosylglycinamide. ATP + 5-Phosphoribosylamine + Glycine <=> ADP + Orthophosphate + 5'-Phosphoribosylglycinamide (R04144, EC 6.3.4.13). Catalysed by phosphoribosylamine--glycine ligase / phosphoribosylglycinamide formyltransferase / phosphoribosylformylglycinamidine cyclo-ligase: GART (112909277).
  5'-Phosphoribosylglycinamide <=> 5'-Phosphoribosyl-N-formylglycinamide. 10-Formyltetrahydrofolate + 5'-Phosphoribosylglycinamide <=> Tetrahydrofolate + 5'-Phosphoribosyl-N-formylglycinamide (R04325, EC 2.1.2.2). Catalysed by phosphoribosylamine--glycine ligase / phosphoribosylglycinamide formyltransferase / phosphoribosylformylglycinamidine cyclo-ligase: GART.
  5'-Phosphoribosyl-N-formylglycinamide <=> 2-(Formamido)-N1-(5'-phosphoribosyl)acetamidine. ATP + 5'-Phosphoribosyl-N-formylglycinamide + L-Glutamine + H2O <=> ADP + Orthophosphate + 2-(Formamido)-N1-(5'-phosphoribosyl)acetamidine + L-Glutamate (R04463, EC 6.3.5.3). Catalysed by phosphoribosylformylglycinamidine synthase: PFAS (112924876).
  2-(Formamido)-N1-(5'-phosphoribosyl)acetamidine <=> Aminoimidazole ribotide. ATP + 2-(Formamido)-N1-(5'-phosphoribosyl)acetamidine <=> ADP + Orthophosphate + Aminoimidazole ribotide (R04208, EC 6.3.3.1). Catalysed by phosphoribosylamine--glycine ligase / phosphoribosylglycinamide formyltransferase / phosphoribosylformylglycinamidine cyclo-ligase: GART.
  1-(5-Phospho-D-ribosyl)-5-amino-4-imidazolecarboxylate <=> Aminoimidazole ribotide. 1-(5-Phospho-D-ribosyl)-5-amino-4-imidazolecarboxylate <=> Aminoimidazole ribotide + CO2 (R04209, EC 4.1.1.21). Catalysed by phosphoribosylaminoimidazole carboxylase / phosphoribosylaminoimidazole-succinocarboxamide synthase: PAICS (112923709).
  1-(5-Phospho-D-ribosyl)-5-amino-4-imidazolecarboxylate <=> 1-(5'-Phosphoribosyl)-5-amino-4-(N-succinocarboxamide)-imidazole. ATP + 1-(5-Phospho-D-ribosyl)-5-amino-4-imidazolecarboxylate + L-Aspartate <=> ADP + Orthophosphate + 1-(5'-Phosphoribosyl)-5-amino-4-(N-succinocarboxamide)-imidazole (R04591, EC 6.3.2.6). Catalysed by phosphoribosylaminoimidazole carboxylase / phosphoribosylaminoimidazole-succinocarboxamide synthase: PAICS.
  1-(5'-Phosphoribosyl)-5-amino-4-(N-succinocarboxamide)-imidazole <=> 1-(5'-Phosphoribosyl)-5-amino-4-imidazolecarboxamide. 1-(5'-Phosphoribosyl)-5-amino-4-(N-succinocarboxamide)-imidazole <=> Fumarate + 1-(5'-Phosphoribosyl)-5-amino-4-imidazolecarboxamide (R04559, EC 4.3.2.2). Catalysed by adenylosuccinate lyase: ADSL (112934035).
  1-(5'-Phosphoribosyl)-5-amino-4-imidazolecarboxamide <=> 1-(5'-Phosphoribosyl)-5-formamido-4-imidazolecarboxamide. 10-Formyltetrahydrofolate + 1-(5'-Phosphoribosyl)-5-amino-4-imidazolecarboxamide <=> Tetrahydrofolate + 1-(5'-Phosphoribosyl)-5-formamido-4-imidazolecarboxamide (R04560, EC 2.1.2.3). Catalysed by phosphoribosylaminoimidazolecarboxamide formyltransferase / IMP cyclohydrolase: ATIC.
  (2S,3S)-3-Hydroxy-2-methylbutanoyl-CoA <=> 2-Methylacetoacetyl-CoA. (2S,3S)-3-Hydroxy-2-methylbutanoyl-CoA + NAD+ <=> 2-Methylacetoacetyl-CoA + NADH + H+ (R04203, EC 1.1.1.178, 1.1.1.35). Catalysed by 3-hydroxyacyl-CoA dehydrogenase: HADH; enoyl-CoA hydratase / 3-hydroxyacyl-CoA dehydrogenase / 3,2-trans-enoyl-CoA isomerase: EHHADH; 3-hydroxyacyl-CoA dehydrogenase / 3-hydroxy-2-methylbutyryl-CoA dehydrogenase: HSD17B10 (112911953).
  (2S,3S)-3-Hydroxy-2-methylbutanoyl-CoA <=> 2-Methylbut-2-enoyl-CoA. (2S,3S)-3-Hydroxy-2-methylbutanoyl-CoA <=> 2-Methylbut-2-enoyl-CoA + H2O (R04204, EC 4.2.1.17). Catalysed by enoyl-CoA hydratase: ECHS1; enoyl-CoA hydratase / 3-hydroxyacyl-CoA dehydrogenase / 3,2-trans-enoyl-CoA isomerase: EHHADH; enoyl-CoA hydratase / long-chain 3-hydroxyacyl-CoA dehydrogenase: HADHA.
  Lathosterol <=> 7-Dehydrocholesterol. Lathosterol + 2 Ferrocytochrome b5 + Oxygen + 2 H+ <=> 7-Dehydrocholesterol + 2 Ferricytochrome b5 + 2 H2O (R07215, EC 1.14.19.20). Catalysed by Delta7-sterol 5-desaturase: SC5D.
  1,7-Dimethylxanthine <=> Caffeine. Caffeine + NADPH + Oxygen + H+ <=> 1,7-Dimethylxanthine + NADP+ + Formaldehyde + H2O (R07939, EC 1.14.14.1). Catalysed by cytochrome P450 family 1 subfamily A2: CYP1A2 (112917417).
  1,7-Dimethylxanthine <=> 1,7-Dimethyluric acid. 1,7-Dimethylxanthine + Oxygen + H2O <=> 1,7-Dimethyluric acid + Hydrogen peroxide (R07977, EC 1.17.3.2). Catalysed by xanthine dehydrogenase/oxidase: XDH (112933009).
  alpha-D-Glucose <=> alpha-D-Glucose 6-phosphate. alpha-D-Glucose + ADP <=> alpha-D-Glucose 6-phosphate + AMP (R09085, EC 2.7.1.147). Catalysed by ADP-dependent glucokinase: ADPGK.
  Very-long-chain (3R)-3-hydroxyacyl-CoA <=> Very-long-chain 3-oxoacyl-CoA. Very-long-chain (3R)-3-hydroxyacyl-CoA + NADP+ <=> Very-long-chain 3-oxoacyl-CoA + NADPH + H+ (R10826, EC 1.1.1.330). Catalysed by 17beta-estradiol 17-dehydrogenase / very-long-chain 3-oxoacyl-CoA reductase: HSD17B12 (112914444).
  Very-long-chain (3R)-3-hydroxyacyl-CoA <=> Very-long-chain trans-2,3-dehydroacyl-CoA. Very-long-chain (3R)-3-hydroxyacyl-CoA <=> Very-long-chain trans-2,3-dehydroacyl-CoA + H2O (R10827, EC 4.2.1.134). Catalysed by very-long-chain (3R)-3-hydroxyacyl-CoA dehydratase: HACD2 (112913505), HACD4 (112922016), HACD3 (112927718), HACD1 (112932948).
  Very-long-chain trans-2,3-dehydroacyl-CoA <=> Very-long-chain acyl-CoA. Very-long-chain acyl-CoA + NADP+ <=> Very-long-chain trans-2,3-dehydroacyl-CoA + NADPH + H+ (R10828, EC 1.3.1.93). Catalysed by very-long-chain enoyl-CoA reductase: TECR (112908161).
  UDP-glucose <=> D-Glucose 1-phosphate. UDP-glucose + H2O <=> UMP + D-Glucose 1-phosphate (R00287, EC 3.6.1.9). Catalysed by ectonucleotide pyrophosphatase/phosphodiesterase family member 1/3: ENPP1 (112912249), ENPP3 (112913792).
  UDP-glucose <=> D-Glucose 1-phosphate. UTP + D-Glucose 1-phosphate <=> Diphosphate + UDP-glucose (R00289, EC 2.7.7.9). Catalysed by UTP--glucose-1-phosphate uridylyltransferase: UGP2 (112915295).
  UDP-glucose <=> Amylose. UDP-glucose + Amylose <=> UDP + Amylose (R00292, EC 2.4.1.11). Catalysed by glycogen synthase: GYS2 (112917536), GYS1 (112931234); glycogenin: GYG2 (112908949), GYG1 (112932769).
  D-Fructose <=> D-Fructose 6-phosphate. ATP + D-Fructose <=> ADP + D-Fructose 6-phosphate (R00760, EC 2.7.1.1). Catalysed by hexokinase: HK2, HKDC1, HK1, HK3.
  Sucrose <=> D-Fructose. Sucrose + H2O <=> D-Fructose + D-Glucose (R00801, EC 3.2.1.10, 3.2.1.20, 3.2.1.48). Catalysed by sucrase-isomaltase: SI (112926645); maltase-glucoamylase: MGAM (112907034), MGAM2 (112907048); lysosomal alpha-glucosidase: GAA (112920872); neutral alpha-glucosidase C: GANC (112919981).
  (S)-3-Methyl-2-oxopentanoic acid + Enzyme N6-(lipoyl)lysine <=> [Dihydrolipoyllysine-residue (2-methylpropanoyl)transferase] S-(2-methylbutanoyl)dihydrolipoyllysine + CO2 (R04225, EC 1.2.4.4). Catalysed by 2-oxoisovalerate dehydrogenase E1 component subunit alpha: BCKDHA (112928345); 2-oxoisovalerate dehydrogenase E1 component subunit beta: BCKDHB (112926383).
  Episterol + 2 Ferrocytochrome b5 + Oxygen + 2 H+ <=> 5,7,24(28)-Ergostatrienol + 2 Ferricytochrome b5 + 2 H2O (R07505). Catalysed by Delta7-sterol 5-desaturase: SC5D.
  Enzyme N6-(dihydrolipoyl)lysine + NAD+ <=> Enzyme N6-(lipoyl)lysine + NADH + H+ (R07618, EC 1.8.1.4). Catalysed by dihydrolipoyl dehydrogenase: DLD.

## Other genes on the map
  PDHX (112930438): dihydrolipoamide dehydrogenase-binding protein of pyruvate dehydrogenase complex [K13997]
  BPNT2 (112932290): inositol monophosphatase 3 [K15759; EC 3.1.3.7]

## Modules complete in this genome
  C10-C20 isoprenoid biosynthesis, non-plant eukaryotes (M00367)
  C5 isoprenoid biosynthesis, mevalonate pathway (M00095)
  Heme biosynthesis, animals and fungi, glycine => heme (M00868)
